Folate Metabolism in an organism or community that the file does not name
Subsystem of iJL197 (jclachance/iJL208), a genome-scale metabolic model of an organism or community that the file does not name. It holds 5 reactions and 3 genes.

reaction | equation | compartment | EC | gene rule | PMID
DHFOR2: Dihydrofolate reductase | 7,8-Dihydrofolate + NADP+ ⇌ Folate + NADPH | cytosol | - | Mfl383 | -
FOMETRi: Aminomethyltransferase | 5-Formyltetrahydrofolate + H+ ⇌ H2O + 5,10-Methenyltetrahydrofolate | cytosol | 2.1.2.10 | - | -
MTHFC: methenyltetrahydrofolate cyclohydrolase | H2O + 5,10-Methenyltetrahydrofolate ⇌ 10-Formyltetrahydrofolate + H+ | cytosol | 1.5.1.15, 3.5.4.9 | Mfl167 | -
MTHFD: methylenetetrahydrofolate dehydrogenase (NADP) | 5,10-Methylenetetrahydrofolate + NADP+ ⇌ 5,10-Methenyltetrahydrofolate + NADPH | cytosol | 1.5.1.5 | Mfl167 | -
FTHFCL: 5-formethyltetrahydrofolate cyclo-ligase | 5-Formyltetrahydrofolate + ATP → ADP + 5,10-Methenyltetrahydrofolate + Phosphate | cytosol | 6.3.3.2 | Mfl250 | -

Genes: Mfl383, Mfl250, Mfl167